Glutamate metabolism in Escherichia coli BL21 (genome 511693.15)
Subsystem of BiGGr 511693_15, a genome-scale metabolic model of Escherichia coli BL21 (genome 511693.15). It holds 4 reactions and 6 genes.
The model file names no subsystems; reactions are grouped by the subsystem or pathway that their identifiers have in BiGG, VMH, KEGG or MetaCyc, so a group may be only a fragment of its pathway.

1. glutaminase (GLUNpp), EC 1.4.1.13, 1.4.7.1, 3.5.1.2
   L-glutamine + H2O → L-glutamate(1-) + ammonium  (periplasm)
   Genes: HBIDNICO_02783
   Rhea 15889

2. Glutamate Decarboxylase (GLUDC), EC 4.1.1.15
   L-glutamate(1-) + hydron → gamma-aminobutyric acid + CO2  (cytosol)
   Genes: HBIDNICO_03364 or HBIDNICO_01446
   Rhea 17785

3. glutamate synthase (NADPH) (GLUSy), EC 1.4.1.13
   2-oxoglutarate(2-) + L-glutamine + hydron + NADPH(4-) → 2 L-glutamate(1-) + NADP(3-)  (cytosol)
   Genes: HBIDNICO_03063 and HBIDNICO_03062
   Rhea 15501

4. glutamine synthetase (GLNS), EC 6.3.1.2
   ATP(4-) + L-glutamate(1-) + ammonium → ADP(3-) + L-glutamine + hydron + phosphate  (cytosol)
   Genes: HBIDNICO_03764
   Rhea 16169

Genes: HBIDNICO_03364, HBIDNICO_01446, HBIDNICO_02783, HBIDNICO_03063, HBIDNICO_03062, HBIDNICO_03764